A KEGG organism pathway
Organism: Scomber scombrus (Atlantic mackerel) (Eukaryotes > Animals > Fishes > other Teleostei) (part 2 of 13)
Derived from the reference map by orthology, which does not show that the pathway is active here.

Reaction sequence 5:
7. Succinyl-CoA <=> Succinate. GTP + Succinate + CoA <=> GDP + Orthophosphate + Succinyl-CoA (R00432, EC 6.2.1.4). Catalysed by succinyl-CoA synthetase alpha subunit: suclg1 (133993833); succinyl-CoA synthetase beta subunit: sucla2 (133993118), suclg2 (134005405). Alternatively: ITP + Succinate + CoA <=> IDP + Orthophosphate + Succinyl-CoA (R00727, EC 6.2.1.4). Catalysed by succinyl-CoA synthetase alpha subunit: suclg1; succinyl-CoA synthetase beta subunit: sucla2, suclg2.
8. Succinate <=> Fumarate. Quinone + Succinate <=> Hydroquinone + Fumarate (R02164, EC 1.3.5.1). Catalysed by succinate dehydrogenase (ubiquinone) flavoprotein subunit: sdha (133983440); succinate dehydrogenase (ubiquinone) iron-sulfur subunit: sdhb (133978220), 133987617; succinate dehydrogenase (ubiquinone) cytochrome b560 subunit: sdhc (133990517); succinate dehydrogenase (ubiquinone) membrane anchor subunit: sdhdb (133980908).
9. Fumarate <=> (S)-Malate. (S)-Malate <=> Fumarate + H2O (R01082, EC 4.2.1.2). Catalysed by fumarate hydratase, class II: fh (133984378).
10. (S)-Malate <=> Oxaloacetate. (S)-Malate + NAD+ <=> Oxaloacetate + NADH + H+ (R00342, EC 1.1.1.37). Catalysed by malate dehydrogenase: mdh1ab (133991793), 134000040; malate dehydrogenase: mdh2 (133983181).

Reaction sequence 6:
1. beta-D-Glucose 6-phosphate <=> D-Glucono-1,5-lactone 6-phosphate. beta-D-Glucose 6-phosphate + NADP+ <=> D-Glucono-1,5-lactone 6-phosphate + NADPH + H+ (R02736, EC 1.1.1.363, 1.1.1.49). Catalysed by glucose-6-phosphate 1-dehydrogenase: 133987567, 133987876; hexose-6-phosphate dehydrogenase: h6pd (133977621). Alternatively: beta-D-Glucose 6-phosphate + NAD+ <=> D-Glucono-1,5-lactone 6-phosphate + NADH + H+ (R10907, EC 1.1.1.363). Catalysed by glucose-6-phosphate 1-dehydrogenase: 133987567, 133987876.
2. D-Glucono-1,5-lactone 6-phosphate <=> 6-Phospho-D-gluconate. D-Glucono-1,5-lactone 6-phosphate + H2O <=> 6-Phospho-D-gluconate (R02035, EC 3.1.1.31). Catalysed by 6-phosphogluconolactonase: pgls (134000291); hexose-6-phosphate dehydrogenase: h6pd.
3. 6-Phospho-D-gluconate <=> D-Ribulose 5-phosphate. 6-Phospho-D-gluconate + NADP+ <=> D-Ribulose 5-phosphate + CO2 + NADPH + H+ (R01528, EC 1.1.1.44). Catalysed by 6-phosphogluconate dehydrogenase: pgd (133987871). Alternatively: 6-Phospho-D-gluconate + NAD+ <=> D-Ribulose 5-phosphate + CO2 + NADH + H+ (R10221, EC 1.1.1.343). Catalysed by 6-phosphogluconate dehydrogenase: pgd.
4. D-Ribulose 5-phosphate <=> D-Xylulose 5-phosphate (R01529, EC 5.1.3.1). Catalysed by ribulose-phosphate 3-epimerase: rpe (133993275).
5. From the product of step 3: D-Ribulose 5-phosphate <=> D-Ribose 5-phosphate. D-Ribose 5-phosphate <=> D-Ribulose 5-phosphate (R01056, EC 5.3.1.6). Catalysed by ribose 5-phosphate isomerase A: rpia (134000876).
6. D-Ribose 5-phosphate + D-Xylulose 5-phosphate <=> Sedoheptulose 7-phosphate + D-Glyceraldehyde 3-phosphate. Sedoheptulose 7-phosphate + D-Glyceraldehyde 3-phosphate <=> D-Ribose 5-phosphate + D-Xylulose 5-phosphate (R01641, EC 2.2.1.1). Catalysed by transketolase: 133977453, tktb (133987427), 133987915.
7. Sedoheptulose 7-phosphate + D-Glyceraldehyde 3-phosphate <=> D-Erythrose 4-phosphate + D-Fructose 6-phosphate (R08575, EC 2.2.1.2). Catalysed by transaldolase: taldo1 (133981852).
8. D-Erythrose 4-phosphate + D-Xylulose 5-phosphate <=> D-Fructose 6-phosphate + D-Glyceraldehyde 3-phosphate. D-Fructose 6-phosphate + D-Glyceraldehyde 3-phosphate <=> D-Erythrose 4-phosphate + D-Xylulose 5-phosphate (R01067, EC 2.2.1.1). Catalysed by transketolase: 133977453, tktb, 133987915.
9. D-Fructose 6-phosphate <=> alpha-D-Glucose 6-phosphate. alpha-D-Glucose 6-phosphate <=> D-Fructose 6-phosphate (R13199, EC 5.3.1.9). Catalysed by glucose-6-phosphate isomerase: gpib (133981300), gpia (133981654).
10. alpha-D-Glucose 6-phosphate <=> beta-D-Glucose 6-phosphate (R02739, EC 5.3.1.9). Catalysed by glucose-6-phosphate isomerase: gpib, gpia.

Reaction sequence 7:
1. alpha-D-Glucose <=> alpha-D-Glucose 6-phosphate. ATP + alpha-D-Glucose <=> ADP + alpha-D-Glucose 6-phosphate (R01786, EC 2.7.1.1, 2.7.1.2). Catalysed by hexokinase: hk2 (133978690), hk1 (133982738), 133982754, 133994104, 133998318; glucokinase: gck (133979136). Alternatively: alpha-D-Glucose + ADP <=> alpha-D-Glucose 6-phosphate + AMP (R09085, EC 2.7.1.147). Catalysed by ADP-dependent glucokinase: adpgk (133981815), adpgk2 (133982477).
2. alpha-D-Glucose 6-phosphate <=> D-Fructose 6-phosphate. Reaction R13199 (gpib, gpia), as in step 9 of reaction sequence 6.
3. D-Fructose 6-phosphate <=> D-Fructose 1,6-bisphosphate. ATP + D-Fructose 6-phosphate <=> ADP + D-Fructose 1,6-bisphosphate (R00756, EC 2.7.1.11). Catalysed by 6-phosphofructokinase 1: pfkmb (133976918), pfkma (133987244), 133990016, pfkla (133992576), pfkpa (134001998).
4. D-Fructose 1,6-bisphosphate <=> Glycerone phosphate + D-Glyceraldehyde 3-phosphate (R01068, EC 4.1.2.13). Catalysed by fructose-bisphosphate aldolase, class I: aldoca (133980238), aldob (133985520), aldocb (133993838), 133998945, aldoab (134002940).
5. Glycerone phosphate <=> D-Glyceraldehyde 3-phosphate. D-Glyceraldehyde 3-phosphate <=> Glycerone phosphate (R01015, EC 5.3.1.1). Catalysed by triosephosphate isomerase (TIM): tpi1b (133982971), tpi1a (133996318).
6. D-Glyceraldehyde 3-phosphate <=> 3-Phospho-D-glyceroyl phosphate. D-Glyceraldehyde 3-phosphate + Orthophosphate + NAD+ <=> 3-Phospho-D-glyceroyl phosphate + NADH + H+ (R01061, EC 1.2.1.12). Catalysed by glyceraldehyde 3-phosphate dehydrogenase (phosphorylating): gapdh (133982954), 133996027; glyceraldehyde-3-phosphate dehydrogenase (phosphorylating), spermatogenic: gapdhs (133983156).
7. 3-Phospho-D-glyceroyl phosphate <=> 3-Phospho-D-glycerate. ATP + 3-Phospho-D-glycerate <=> ADP + 3-Phospho-D-glyceroyl phosphate (R01512, EC 2.7.2.3). Catalysed by phosphoglycerate kinase: pgk1 (133993831).
8. 3-Phospho-D-glycerate <=> 2-Phospho-D-glycerate. 2-Phospho-D-glycerate <=> 3-Phospho-D-glycerate (R01518, EC 5.4.2.11). Catalysed by 2,3-bisphosphoglycerate-dependent phosphoglycerate mutase: pgam1b (133990770), 133991442, pgam2 (133995517); bisphosphoglycerate/phosphoglycerate mutase: bpgm (133981775).
9. 2-Phospho-D-glycerate <=> Phosphoenolpyruvate. 2-Phospho-D-glycerate <=> Phosphoenolpyruvate + H2O (R00658, EC 4.2.1.11). Catalysed by enolase 1/2/3: 133982952, eno1a (133987401), 133996511, eno1b (134004321), eno3 (134006119); enolase 4: eno4 (133992255).
10. Phosphoenolpyruvate <=> Pyruvate. ATP + Pyruvate <=> ADP + Phosphoenolpyruvate (R00200, EC 2.7.1.40). Catalysed by pyruvate kinase: pkma (133981566), pkmb (133982049), pklr (133982923).

Reaction sequence 8:
1. Dolichyl phosphate D-mannose + [Protein]-L-serine <=> (Man)1 (Ser/Thr)1. Dolichyl phosphate D-mannose + [Protein]-L-serine <=> Dolichyl phosphate + G13027 (R07620, EC 2.4.1.109). Catalysed by dolichyl-phosphate-mannose-protein mannosyltransferase: pomt1 (133978827), pomt2 (134000730).
2. (Man)1 (Ser/Thr)1 <=> (GlcNAc)1 (Man)1 (Ser/Thr)1. UDP-N-acetyl-D-glucosamine + G13027 <=> UDP + G13087 (R11407, EC 2.4.1.312). Catalysed by protein O-mannose beta-1,4-N-acetylglucosaminyltransferase: pomgnt2 (133983069).
3. (GlcNAc)1 (Man)1 (Ser/Thr)1 <=> O-mannose core M3. G13087 + UDP-N-acetyl-D-galactosamine <=> O-mannose core M3 + UDP (R12292, EC 2.4.1.313). Catalysed by beta-1,3-N-acetylgalactosaminyltransferase 2: b3galnt2 (133991949).
4. O-mannose core M3 <=> Phospho-core M3. O-mannose core M3 + ATP <=> Phospho-core M3 + ADP (R12293, EC 2.7.1.183). Catalysed by glycoprotein-mannosyl O6-kinase: pomk (133995426).
5. New starting compound: CTP + D-Ribitol 5-phosphate <=> CDP-ribitol. CTP + D-Ribitol 5-phosphate <=> Diphosphate + CDP-ribitol (R02921, EC 2.7.7.40). Catalysed by D-ribitol-5-phosphate cytidylyltransferase: crppa (133983676).
6. CDP-ribitol + Phospho-core M3 <=> (GalNAc)1 (GlcNAc)1 (Man)1 (Rib-ol)1 (P)2 (Ser/Thr)1. Phospho-core M3 + CDP-ribitol <=> G13093 + CMP (R12294, EC 2.7.8.-). Catalysed by fukutin: fktn (133995053).
7. (GalNAc)1 (GlcNAc)1 (Man)1 (Rib-ol)1 (P)2 (Ser/Thr)1 <=> (GalNAc)1 (GlcNAc)1 (Man)1 (Rib-ol)2 (P)3 (Ser/Thr)1. G13093 + CDP-ribitol <=> G13094 + CMP (R12295, EC 2.7.8.-). Catalysed by fukutin-related protein: fkrp (133980605).
8. (GalNAc)1 (GlcNAc)1 (Man)1 (Rib-ol)2 (P)3 (Ser/Thr)1 <=> (GalNAc)1 (GlcNAc)1 (Man)1 (Rib-ol)2 (Xyl)1 (P)3 (Ser/Thr)1. UDP-D-xylose + G13094 <=> UDP + G13095 (R12244, EC 2.4.2.61). Catalysed by alpha-dystroglycan beta1,4-xylosyltransferase: rxylt1 (133981989).
9. (GalNAc)1 (GlcNAc)1 (Man)1 (Rib-ol)2 (Xyl)1 (P)3 (Ser/Thr)1 <=> (GalNAc)1 (GlcA)1 (GlcNAc)1 (Man)1 (Rib-ol)2 (Xyl)1 (P)3 (Ser/Thr)1. G13095 + UDP-D-glucuronate <=> G13096 + UDP (R12296, EC 2.4.1.-). Catalysed by beta-1,4-glucuronyltransferase 1: b4gat1 (134005643).
10. (GalNAc)1 (GlcA)1 (GlcNAc)1 (Man)1 (Rib-ol)2 (Xyl)1 (P)3 (Ser/Thr)1 <=> (GalNAc)1 (GlcA)1 (GlcNAc)1 (Man)1 (Rib-ol)2 (Xyl)2 (P)3 (Ser/Thr)1. G13096 + UDP-D-xylose <=> G13097 + UDP (R12297, EC 2.4.2.-). Catalysed by glycosyltransferase-like protein LARGE: large2 (133980267), 134004191.
11. (GalNAc)1 (GlcA)1 (GlcNAc)1 (Man)1 (Rib-ol)2 (Xyl)2 (P)3 (Ser/Thr)1 <=> (GalNAc)1 (GlcA)2 (GlcNAc)1 (Man)1 (Rib-ol)2 (Xyl)2 (P)3 (Ser/Thr)1. G13097 + UDP-D-glucuronate <=> G13098 + UDP (R12298, EC 2.4.1.-). Catalysed by glycosyltransferase-like protein LARGE: large2, 134004191.

Reaction sequence 9 (genes listed for only part of it):
1. 5-Phospho-alpha-D-ribose 1-diphosphate + L-Glutamine <=> 5-Phosphoribosylamine. 5-Phosphoribosylamine + Diphosphate + L-Glutamate <=> L-Glutamine + 5-Phospho-alpha-D-ribose 1-diphosphate + H2O (R01072, EC 2.4.2.14). Catalysed by amidophosphoribosyltransferase: ppat (133984938).
2. 5-Phosphoribosylamine <=> 5'-Phosphoribosylglycinamide. ATP + 5-Phosphoribosylamine + Glycine <=> ADP + Orthophosphate + 5'-Phosphoribosylglycinamide (R04144, EC 6.3.4.13). Catalysed by phosphoribosylamine--glycine ligase / phosphoribosylglycinamide formyltransferase / phosphoribosylformylglycinamidine cyclo-ligase: gart (134006650).
3. 5'-Phosphoribosylglycinamide <=> 5'-Phosphoribosyl-N-formylglycinamide. 10-Formyltetrahydrofolate + 5'-Phosphoribosylglycinamide <=> Tetrahydrofolate + 5'-Phosphoribosyl-N-formylglycinamide (R04325, EC 2.1.2.2). Catalysed by phosphoribosylamine--glycine ligase / phosphoribosylglycinamide formyltransferase / phosphoribosylformylglycinamidine cyclo-ligase: gart.
4. 5'-Phosphoribosyl-N-formylglycinamide <=> 2-(Formamido)-N1-(5'-phosphoribosyl)acetamidine. ATP + 5'-Phosphoribosyl-N-formylglycinamide + L-Glutamine + H2O <=> ADP + Orthophosphate + 2-(Formamido)-N1-(5'-phosphoribosyl)acetamidine + L-Glutamate (R04463, EC 6.3.5.3). Catalysed by phosphoribosylformylglycinamidine synthase: pfas (133985100).
5. 2-(Formamido)-N1-(5'-phosphoribosyl)acetamidine <=> Aminoimidazole ribotide. ATP + 2-(Formamido)-N1-(5'-phosphoribosyl)acetamidine <=> ADP + Orthophosphate + Aminoimidazole ribotide (R04208, EC 6.3.3.1). Catalysed by phosphoribosylamine--glycine ligase / phosphoribosylglycinamide formyltransferase / phosphoribosylformylglycinamidine cyclo-ligase: gart.
6. Aminoimidazole ribotide <=> 5-Carboxyamino-1-(5-phospho-D-ribosyl)imidazole. Reaction R07404. No gene is listed for this step.
7. 5-Carboxyamino-1-(5-phospho-D-ribosyl)imidazole <=> 1-(5-Phospho-D-ribosyl)-5-amino-4-imidazolecarboxylate. Reaction R07405. No gene is listed for this step.
Alternative to steps 6-7: Aminoimidazole ribotide <=> 1-(5-Phospho-D-ribosyl)-5-amino-4-imidazolecarboxylate. 1-(5-Phospho-D-ribosyl)-5-amino-4-imidazolecarboxylate <=> Aminoimidazole ribotide + CO2 (R04209, EC 4.1.1.21). Catalysed by phosphoribosylaminoimidazole carboxylase / phosphoribosylaminoimidazole-succinocarboxamide synthase: paics (133984937).
8. 1-(5-Phospho-D-ribosyl)-5-amino-4-imidazolecarboxylate <=> 1-(5'-Phosphoribosyl)-5-amino-4-(N-succinocarboxamide)-imidazole. ATP + 1-(5-Phospho-D-ribosyl)-5-amino-4-imidazolecarboxylate + L-Aspartate <=> ADP + Orthophosphate + 1-(5'-Phosphoribosyl)-5-amino-4-(N-succinocarboxamide)-imidazole (R04591, EC 6.3.2.6). Catalysed by phosphoribosylaminoimidazole carboxylase / phosphoribosylaminoimidazole-succinocarboxamide synthase: paics.
9. 1-(5'-Phosphoribosyl)-5-amino-4-(N-succinocarboxamide)-imidazole <=> 1-(5'-Phosphoribosyl)-5-amino-4-imidazolecarboxamide. 1-(5'-Phosphoribosyl)-5-amino-4-(N-succinocarboxamide)-imidazole <=> Fumarate + 1-(5'-Phosphoribosyl)-5-amino-4-imidazolecarboxamide (R04559, EC 4.3.2.2). Catalysed by adenylosuccinate lyase: adsl (133999245).
10. 1-(5'-Phosphoribosyl)-5-amino-4-imidazolecarboxamide <=> 1-(5'-Phosphoribosyl)-5-formamido-4-imidazolecarboxamide. 10-Formyltetrahydrofolate + 1-(5'-Phosphoribosyl)-5-amino-4-imidazolecarboxamide <=> Tetrahydrofolate + 1-(5'-Phosphoribosyl)-5-formamido-4-imidazolecarboxamide (R04560, EC 2.1.2.3). Catalysed by phosphoribosylaminoimidazolecarboxamide formyltransferase / IMP cyclohydrolase: atic (133984787).
11. 1-(5'-Phosphoribosyl)-5-formamido-4-imidazolecarboxamide <=> IMP. IMP + H2O <=> 1-(5'-Phosphoribosyl)-5-formamido-4-imidazolecarboxamide (R01127, EC 3.5.4.10). Catalysed by phosphoribosylaminoimidazolecarboxamide formyltransferase / IMP cyclohydrolase: atic.

Reaction sequence 10:
1. L-Lysine <=> N6-(L-1,3-Dicarboxypropyl)-L-lysine. N6-(L-1,3-Dicarboxypropyl)-L-lysine + NADP+ + H2O <=> L-Lysine + 2-Oxoglutarate + NADPH + H+ (R00716, EC 1.5.1.8). Catalysed by alpha-aminoadipic semialdehyde synthase: aass (133981684).
2. N6-(L-1,3-Dicarboxypropyl)-L-lysine <=> L-2-Aminoadipate 6-semialdehyde. N6-(L-1,3-Dicarboxypropyl)-L-lysine + NAD+ + H2O <=> L-Glutamate + L-2-Aminoadipate 6-semialdehyde + NADH + H+ (R02313, EC 1.5.1.9). Catalysed by alpha-aminoadipic semialdehyde synthase: aass.
3. L-2-Aminoadipate 6-semialdehyde <=> L-2-Aminoadipate. L-2-Aminoadipate 6-semialdehyde + NAD+ + H2O <=> L-2-Aminoadipate + NADH + H+ (R03102, EC 1.2.1.31). Catalysed by aldehyde dehydrogenase family 7 member A1: aldh7a1 (133984779). Alternatively: L-2-Aminoadipate 6-semialdehyde + NADP+ + H2O <=> L-2-Aminoadipate + NADPH + H+ (R03103, EC 1.2.1.31). Catalysed by aldehyde dehydrogenase family 7 member A1: aldh7a1.
4. L-2-Aminoadipate <=> 2-Oxoadipate. L-2-Aminoadipate + 2-Oxoglutarate <=> 2-Oxoadipate + L-Glutamate (R01939, EC 2.6.1.39). Catalysed by kynurenine/2-aminoadipate aminotransferase: aadat (134005644).
5. 2-Oxoadipate + Enzyme N6-(lipoyl)lysine => [Dihydrolipoyllysine-residue succinyltransferase] S-glutaryldihydrolipoyllysine. 2-Oxoadipate + Enzyme N6-(lipoyl)lysine <=> [Dihydrolipoyllysine-residue succinyltransferase] S-glutaryldihydrolipoyllysine + CO2 (R01940, EC 1.2.4.-). Catalysed by 2-oxoadipate dehydrogenase E1 component: dhtkd1 (133981860). Alternatively: 2-Oxoadipate + Thiamin diphosphate <=> 4-Carboxy-1-hydroxybutyryl-ThPP + CO2 (R13166, EC 1.2.4.-). Catalysed by 2-oxoadipate dehydrogenase E1 component: dhtkd1. Then: 4-Carboxy-1-hydroxybutyryl-ThPP + Enzyme N6-(lipoyl)lysine <=> [Dihydrolipoyllysine-residue succinyltransferase] S-glutaryldihydrolipoyllysine + Thiamin diphosphate (R13167, EC 1.2.4.-). Catalysed by 2-oxoadipate dehydrogenase E1 component: dhtkd1.
6. [Dihydrolipoyllysine-residue succinyltransferase] S-glutaryldihydrolipoyllysine => Glutaryl-CoA. Glutaryl-CoA + Enzyme N6-(dihydrolipoyl)lysine <=> CoA + [Dihydrolipoyllysine-residue succinyltransferase] S-glutaryldihydrolipoyllysine (R02571, EC 2.3.1.61). Catalysed by 2-oxoglutarate dehydrogenase E2 component (dihydrolipoamide succinyltransferase): 133997832, dlst.
Alternative to steps 5-6: 2-Oxoadipate <=> Glutaryl-CoA. 2-Oxoadipate + CoA + NAD+ <=> Glutaryl-CoA + CO2 + NADH + H+ (R01933, EC 1.2.1.-). Catalysed by dihydrolipoyl dehydrogenase: dldh; 2-oxoglutarate dehydrogenase E2 component (dihydrolipoamide succinyltransferase): 133997832, dlst; 2-oxoadipate dehydrogenase E1 component: dhtkd1.
7. New starting compound: Enzyme N6-(dihydrolipoyl)lysine <=> Enzyme N6-(lipoyl)lysine. Reaction R07618 (dldh), as in step 6 of reaction sequence 5.
8. From the product of step 6: Glutaryl-CoA <=> Crotonoyl-CoA. Glutaryl-CoA + Electron-transferring flavoprotein <=> Crotonoyl-CoA + Reduced electron-transferring flavoprotein + CO2 (R02488, EC 1.3.8.6). Catalysed by glutaryl-CoA dehydrogenase: gcdha (133992806), gcdhb (133999539).
9. Crotonoyl-CoA <=> (S)-3-Hydroxybutanoyl-CoA. Reaction R03026 (echs1, ehhadh, hadhab), as in step 26 of reaction sequence 2.
10. (S)-3-Hydroxybutanoyl-CoA <=> Acetoacetyl-CoA. Reaction R01975 (hadh, ehhadh), as in step 27 of reaction sequence 2.

Reaction sequence 11 (genes listed for only part of it):
1. L-Methionine <=> S-Adenosyl-L-methionine. Orthophosphate + Diphosphate + S-Adenosyl-L-methionine <=> ATP + L-Methionine + H2O (R00177, EC 2.5.1.6). Catalysed by S-adenosylmethionine synthetase: mat2ab (133979640), mat1a (133992147), mat2b (133993705), mat2al (133995099), mat2aa (133995621), 134003316.
2. S-Adenosyl-L-methionine <=> S-Adenosylmethioninamine. S-Adenosyl-L-methionine + H+ <=> S-Adenosylmethioninamine + CO2 (R00178, EC 4.1.1.50). Catalysed by S-adenosylmethionine decarboxylase: amd1 (133997475).
3. S-Adenosylmethioninamine <=> 5'-Methylthioadenosine. S-Adenosylmethioninamine + Putrescine <=> 5'-Methylthioadenosine + Spermidine (R01920, EC 2.5.1.16). Catalysed by spermidine synthase: srm (133988018).
4. 5'-Methylthioadenosine <=> 5-Methylthio-D-ribose. Reaction R01401. No gene is listed for this step.
5. 5-Methylthio-D-ribose <=> S-Methyl-5-thio-D-ribose 1-phosphate. Reaction R04143. No gene is listed for this step.
Alternative to steps 4-5: 5'-Methylthioadenosine <=> S-Methyl-5-thio-D-ribose 1-phosphate. 5'-Methylthioadenosine + Orthophosphate <=> Adenine + S-Methyl-5-thio-D-ribose 1-phosphate (R01402, EC 2.4.2.28). Catalysed by 5'-methylthioadenosine phosphorylase: mtap (133995685); purine-nucleoside/S-methyl-5'-thioadenosine phosphorylase / adenosine deaminase: lacc1 (133993086).
6. S-Methyl-5-thio-D-ribose 1-phosphate <=> S-Methyl-5-thio-D-ribulose 1-phosphate (R04420, EC 5.3.1.23). Catalysed by methylthioribose-1-phosphate isomerase: mri1 (133997041).
7. S-Methyl-5-thio-D-ribulose 1-phosphate <=> 2,3-Diketo-5-methylthiopentyl-1-phosphate. S-Methyl-5-thio-D-ribulose 1-phosphate <=> 2,3-Diketo-5-methylthiopentyl-1-phosphate + H2O (R07392, EC 4.2.1.109). Catalysed by methylthioribulose-1-phosphate dehydratase: apip (133990117).
8. 2,3-Diketo-5-methylthiopentyl-1-phosphate <=> 2-Hydroxy-3-keto-5-methylthiopentenyl-1-phosphate. Reaction R07393. No gene is listed for this step.
9. 2-Hydroxy-3-keto-5-methylthiopentenyl-1-phosphate <=> 1,2-Dihydroxy-5-(methylthio)pent-1-en-3-one. Reaction R07394. No gene is listed for this step.
Alternative to steps 8-9: 2,3-Diketo-5-methylthiopentyl-1-phosphate <=> 1,2-Dihydroxy-5-(methylthio)pent-1-en-3-one. 2,3-Diketo-5-methylthiopentyl-1-phosphate + H2O <=> 1,2-Dihydroxy-5-(methylthio)pent-1-en-3-one + Orthophosphate (R07395, EC 3.1.3.77). Catalysed by enolase-phosphatase E1: enoph1 (133995536).
10. 1,2-Dihydroxy-5-(methylthio)pent-1-en-3-one <=> 4-Methylthio-2-oxobutanoic acid. 1,2-Dihydroxy-5-(methylthio)pent-1-en-3-one + Oxygen <=> 4-Methylthio-2-oxobutanoic acid + Formate (R07364, EC 1.13.11.54). Catalysed by 1,2-dihydroxy-3-keto-5-methylthiopentene dioxygenase: adi1 (134000524).
11. 4-Methylthio-2-oxobutanoic acid <=> L-Methionine. 4-Methylthio-2-oxobutanoic acid + L-Glutamate <=> L-Methionine + 2-Oxoglutarate (R07396, EC 2.6.1.5). Catalysed by tyrosine aminotransferase: tat (133982391).

Reaction sequence 12:
1. Oxaloacetate <=> Phosphoenolpyruvate. GTP + Oxaloacetate <=> GDP + Phosphoenolpyruvate + CO2 (R00431, EC 4.1.1.32). Catalysed by phosphoenolpyruvate carboxykinase (GTP): pck1 (133977593), pck2 (134002524). Alternatively: ITP + Oxaloacetate <=> IDP + Phosphoenolpyruvate + CO2 (R00726, EC 4.1.1.32). Catalysed by phosphoenolpyruvate carboxykinase (GTP): pck1, pck2.
2. Phosphoenolpyruvate <=> 2-Phospho-D-glycerate. Reaction R00658 (133982952, eno1a, 133996511, eno1b, eno3, eno4), as in step 9 of reaction sequence 7.
3. 2-Phospho-D-glycerate <=> 3-Phospho-D-glycerate. Reaction R01518 (pgam1b, 133991442, pgam2, bpgm), as in step 8 of reaction sequence 7.
4. 3-Phospho-D-glycerate <=> 3-Phospho-D-glyceroyl phosphate. Reaction R01512 (pgk1), as in step 7 of reaction sequence 7.
5. 3-Phospho-D-glyceroyl phosphate <=> D-Glyceraldehyde 3-phosphate. Reaction R01061 (gapdh, 133996027, gapdhs), as in step 6 of reaction sequence 7.
6. D-Glyceraldehyde 3-phosphate <=> Glycerone phosphate. Reaction R01015 (tpi1b, tpi1a), as in step 5 of reaction sequence 7.
7. Glycerone phosphate + D-Glyceraldehyde 3-phosphate <=> D-Fructose 1,6-bisphosphate. Reaction R01068 (aldoca, aldob, aldocb, 133998945, aldoab), as in step 4 of reaction sequence 7.
8. D-Fructose 1,6-bisphosphate <=> D-Fructose 6-phosphate. D-Fructose 1,6-bisphosphate + H2O <=> D-Fructose 6-phosphate + Orthophosphate (R00762, EC 3.1.3.11). Catalysed by fructose-1,6-bisphosphatase I: fbp1a (133978904), fbp2 (133978970), fbp1b (133995342).

Reaction sequence 13:
1. (GlcNAc)3 (Man)5 (Asn)1 <=> (GlcNAc)3 (Man)3 (Asn)1. G00013 + 2 H2O <=> G00014 + 2 alpha-D-Mannose (R05984, EC 3.2.1.114). Catalysed by alpha-mannosidase II: man2a2 (133981461), man2a1 (133995035).
2. (GlcNAc)3 (Man)3 (Asn)1 <=> (GlcNAc)4 (Man)3 (Asn)1. UDP-N-acetyl-D-glucosamine + G00014 <=> UDP + G00015 (R05985, EC 2.4.1.143). Catalysed by alpha-1,6-mannosyl-glycoprotein beta-1,2-N-acetylglucosaminyltransferase: mgat2 (133997805), si:ch73-91k6.2 (133997821).
3. (GlcNAc)4 (Man)3 (Asn)1 <=> (GlcNAc)5 (Man)3 (Asn)1. UDP-N-acetyl-D-glucosamine + G00015 <=> UDP + G00019 (R05986, EC 2.4.1.144). Catalysed by beta-1,4-mannosyl-glycoprotein beta-1,4-N-acetylglucosaminyltransferase: mgat3b (133996837).
4. From the product of step 2: (GlcNAc)4 (Man)3 (Asn)1 <=> (GlcNAc)5 (Man)3 (Asn)1. UDP-N-acetyl-D-glucosamine + G00015 <=> UDP + G00020 (R05987, EC 2.4.1.145). Catalysed by alpha-1,3-mannosylglycoprotein beta-1,4-N-acetylglucosaminyltransferase A/B: zgc:154054 (133985436), mgat4a (133993011).
5. (GlcNAc)5 (Man)3 (Asn)1 <=> (GlcNAc)6 (Man)3 (Asn)1. UDP-N-acetyl-D-glucosamine + G00020 <=> UDP + G00021 (R05991, EC 2.4.1.155). Catalysed by alpha-1,3(6)-mannosylglycoprotein beta-1,6-N-acetyl-glucosaminyltransferase: mgat5 (133976392); mannosyl alpha-1,6-glycoprotein beta-1,6-N-acetyl-glucosaminyltransferase, isozyme B: 133993914, mgat5b (133999718).
6. (GlcNAc)6 (Man)3 (Asn)1 <=> (GlcNAc)7 (Man)3 (Asn)1. UDP-N-acetyl-D-glucosamine + G00021 <=> UDP + G00022 (R05992, EC 2.4.1.201). Catalysed by alpha-1,3-mannosylglycoprotein beta-1,4-N-acetylglucosaminyltransferase C: mgat4c (133982288), 133982301, 133987787.
7. From the product of step 2: (GlcNAc)4 (Man)3 (Asn)1 <=> Core fucose. GDP-L-fucose + G00015 <=> GDP + Core fucose (R05988, EC 2.4.1.68). Catalysed by glycoprotein 6-alpha-L-fucosyltransferase: fut8b (133997189).
8. Core fucose <=> (Gal)2 (GlcNAc)4 (LFuc)1 (Man)3 (Asn)1. 2 UDP-D-galactose + Core fucose <=> 2 UDP + G00017 (R05989, EC 2.4.1.38). Catalysed by beta-1,4-galactosyltransferase 1: b4galt1l (133985794), 134002325; beta-1,4-galactosyltransferase 2: b4galt2 (133990470); beta-1,4-galactosyltransferase 3: si:dkey-199f5.8 (133983263), 133983415, b4galt3 (133987177).
9. (Gal)2 (GlcNAc)4 (LFuc)1 (Man)3 (Asn)1 <=> DS 3. 2 CMP-N-acetylneuraminate + G00017 <=> 2 CMP + DS 3 (R05990, EC 2.4.3.1). Catalysed by beta-galactoside alpha-2,6-sialyltransferase (sialyltransferase 1): st6gal1 (133994105).

Reaction sequence 14:
1. AMP <=> IMP. AMP + H2O <=> IMP + Ammonia (R00181, EC 3.5.4.6). Catalysed by AMP deaminase: ampd3a (133977359), ampd2a (133978210), ampd3b (133981589), ampd2b (133987463), ampd1 (133988063).
2. IMP <=> Inosine. IMP + H2O <=> Inosine + Orthophosphate (R01126, EC 3.1.3.5). Catalysed by 5'-nucleotidase: 133981671, nt5c2a (133991764), nt5c2l1 (133995017), nt5c1aa (133996564), 133997529, 134000642, 134000976, nt5c2b (134002105), 134003777; 5'-nucleotidase: 133997123, 134001305.
3. From the substrate of step 1: AMP <=> Adenosine. AMP + H2O <=> Adenosine + Orthophosphate (R00183, EC 3.1.3.5). Catalysed by 5'-nucleotidase: 133981671, nt5c2a, nt5c2l1, nt5c1aa, 133997529, 134000642, 134000976, nt5c2b, 134003777; 5'-nucleotidase: 133997123, 134001305.
4. Adenosine <=> Inosine. Adenosine + H2O <=> Inosine + Ammonia (R01560, EC 3.5.4.4). Catalysed by adenosine deaminase: ada (133987923); purine-nucleoside/S-methyl-5'-thioadenosine phosphorylase / adenosine deaminase: lacc1; adenosine deaminase CECR1: ada2a (133981726), ada2b (134004619).
5. Inosine <=> Hypoxanthine. Inosine + Orthophosphate <=> Hypoxanthine + alpha-D-Ribose 1-phosphate (R01863, EC 2.4.2.1). Catalysed by purine-nucleoside phosphorylase: pnp4a (133977706), pnp6 (133982527), pnp4b (133983113), 133990476, pnp5a (134005657); purine-nucleoside/S-methyl-5'-thioadenosine phosphorylase / adenosine deaminase: lacc1.
6. Hypoxanthine <=> Xanthine. Hypoxanthine + NAD+ + H2O <=> Xanthine + NADH + H+ (R01768, EC 1.17.1.4). Catalysed by xanthine dehydrogenase/oxidase: xdh (133976581). Alternatively: Hypoxanthine + Oxygen + H2O <=> Xanthine + Hydrogen peroxide (R01769, EC 1.17.3.2). Catalysed by xanthine dehydrogenase/oxidase: xdh.
7. Xanthine <=> Urate. Xanthine + NAD+ + H2O <=> Urate + NADH + H+ (R02103, EC 1.17.1.4). Catalysed by xanthine dehydrogenase/oxidase: xdh. Alternatively: Xanthine + H2O + Oxygen <=> Urate + Hydrogen peroxide (R02107, EC 1.17.3.2). Catalysed by xanthine dehydrogenase/oxidase: xdh.

Reaction sequence 15:
1. ADP <=> dADP. dADP + Thioredoxin disulfide + H2O <=> Thioredoxin + ADP (R02017, EC 1.17.4.1). Catalysed by ribonucleoside-diphosphate reductase subunit M1: 133980783, 133993747; ribonucleoside-diphosphate reductase subunit M2: rrm2b (133996037), 133997339, 133997340.
2. dADP <=> dATP. ATP + dADP <=> ADP + dATP (R01137, EC 2.7.4.6). Catalysed by nucleoside-diphosphate kinase: nme7 (133984620), nme6 (133997737), 133999040, nme4 (133999144), nme3 (133999645), 134003184; adenylate/nucleoside-diphosphate kinase: ak9 (133997362).
3. New starting compound: GDP <=> dGDP. dGDP + Thioredoxin disulfide + H2O <=> GDP + Thioredoxin (R02019, EC 1.17.4.1). Catalysed by ribonucleoside-diphosphate reductase subunit M1: 133980783, 133993747; ribonucleoside-diphosphate reductase subunit M2: rrm2b, 133997339, 133997340.
4. dGDP <=> dGTP. ATP + dGDP <=> ADP + dGTP (R01857, EC 2.7.4.6). Catalysed by nucleoside-diphosphate kinase: nme7, nme6, 133999040, nme4, nme3, 134003184; adenylate/nucleoside-diphosphate kinase: ak9.
5. New starting compound: CDP <=> dCDP. dCDP + Thioredoxin disulfide + H2O <=> Thioredoxin + CDP (R02024, EC 1.17.4.1). Catalysed by ribonucleoside-diphosphate reductase subunit M1: 133980783, 133993747; ribonucleoside-diphosphate reductase subunit M2: rrm2b, 133997339, 133997340.
6. dCDP <=> dCTP. ATP + dCDP <=> ADP + dCTP (R02326, EC 2.7.4.6). Catalysed by nucleoside-diphosphate kinase: nme7, nme6, 133999040, nme4, nme3, 134003184; adenylate/nucleoside-diphosphate kinase: ak9.
7. New starting compound: UDP <=> dUDP. dUDP + Thioredoxin disulfide + H2O <=> Thioredoxin + UDP (R02018, EC 1.17.4.1). Catalysed by ribonucleoside-diphosphate reductase subunit M1: 133980783, 133993747; ribonucleoside-diphosphate reductase subunit M2: rrm2b, 133997339, 133997340.
8. dUDP <=> dUTP. ATP + dUDP <=> ADP + dUTP (R02331, EC 2.7.4.6). Catalysed by nucleoside-diphosphate kinase: nme7, nme6, 133999040, nme4, nme3, 134003184; adenylate/nucleoside-diphosphate kinase: ak9.

Reaction sequence 16 (genes listed for only part of it):
1. UDP-glucose <=> UDP-glucuronate. UDP-glucose + H2O + 2 NAD+ <=> UDP-glucuronate + 2 NADH + 2 H+ (R00286, EC 1.1.1.22). Catalysed by UDPglucose 6-dehydrogenase: ugdh (133991130).
2. UDP-glucuronate <=> beta-D-Glucuronoside. UDP-glucuronate + ROH <=> UDP + beta-D-Glucuronoside (R01383, EC 2.4.1.17). Catalysed by glucuronosyltransferase: 133978525, 133978526, 133978527, 133978528, 133978529, 133978530, 133978564, 133978566, 133979072, 133979594, 133981595, 133981603, 133981617, 133981947, 133990313, 133992563, ugt5d1 (133994057), 133999310, 134003307, ugt5g1 (134005747).
3. beta-D-Glucuronoside <=> D-Glucuronate. H2O + beta-D-Glucuronoside <=> D-Glucuronate + Alcohol (R01478, EC 3.2.1.31). Catalysed by beta-glucuronidase: gusb (133994613); klotho: kl (133993910).
4. D-Glucuronate <=> L-Gulonate. L-Gulonate + NADP+ <=> D-Glucuronate + NADPH + H+ (R01481, EC 1.1.1.2). Catalysed by alcohol dehydrogenase (NADP+): akr1a1a (133978909), akr1a1b (133984978).
5. L-Gulonate <=> 3-Dehydro-L-gulonate. L-Gulonate + NAD+ <=> 3-Dehydro-L-gulonate + NADH + H+ (R02640, EC 1.1.1.45). Catalysed by L-gulonate 3-dehydrogenase: cryl1 (133992729).
6. 3-Dehydro-L-gulonate <=> L-Xylulose. Reaction R01905. No gene is listed for this step.
7. L-Xylulose <=> Xylitol. Xylitol + NADP+ <=> L-Xylulose + NADPH + H+ (R01904, EC 1.1.1.10). Catalysed by L-xylulose reductase: dcxr (134003246).
8. Xylitol <=> D-Xylulose. Xylitol + NAD+ <=> D-Xylulose + NADH + H+ (R01896, EC 1.1.1.14). Catalysed by L-iditol 2-dehydrogenase: sord (133984054).
9. D-Xylulose <=> D-Xylulose 5-phosphate. ATP + D-Xylulose <=> ADP + D-Xylulose 5-phosphate (R01639, EC 2.7.1.17). Catalysed by xylulokinase: xylb (134002039).

Reaction sequence 17:
1. Heparan sulfate <=> (GlcA)2 (GlcN)1 (GlcNAc)1 (LIdoA)1 (S)4. Heparan sulfate + H2O <=> Heparan sulfate + G13034 (R07811, EC 3.2.1.166, 3.2.1.-). Catalysed by heparanase: hpse (133995046); heparanase 2: hpse2 (133991609).
2. (GlcA)2 (GlcN)1 (GlcNAc)1 (LIdoA)1 (S)4 <=> (GlcA)2 (GlcN)1 (GlcNAc)1 (LIdoA)1 (S)3. G13034 + H2O <=> G13035 + Sulfate (R07812, EC 3.1.6.13). Catalysed by iduronate 2-sulfatase: ids (133985691).
3. (GlcA)2 (GlcN)1 (GlcNAc)1 (LIdoA)1 (S)3 <=> (GlcA)2 (GlcN)1 (GlcNAc)1 (S)3. G13035 + H2O <=> G13036 + L-Iduronic acid (R07813, EC 3.2.1.76). Catalysed by L-iduronidase: idua (133979158).
4. (GlcA)2 (GlcN)1 (GlcNAc)1 (S)3 <=> (GlcA)2 (GlcN)1 (GlcNAc)1 (S)2. G13036 + H2O <=> G13037 + Sulfate (R07814, EC 3.10.1.1). Catalysed by N-sulfoglucosamine sulfohydrolase: sgsh (133996448).
5. (GlcA)2 (GlcN)1 (GlcNAc)1 (S)2 <=> (GlcA)2 (GlcNAc)2 (S)2. Acetyl-CoA + G13037 <=> CoA + G13038 (R07815, EC 2.3.1.78). Catalysed by heparan-alpha-glucosaminide N-acetyltransferase: si:dkey-192p21.6 (133991518), hgsnat (134000219).

The pathway described above: Metabolic pathways - Scomber scombrus (Atlantic mackerel)
KEGG pathway ssco01100
